SRR9274935.asm1 (Gibbons-Lab/2021_microbiome_course_data): Butanoate metabolism
Organism: an organism or community that the file does not name
13 reactions and 8 genes.
The model file names no subsystems; reactions are grouped by the subsystem or pathway that their identifiers have in BiGG, VMH, KEGG or MetaCyc, so a group may be only a fragment of its pathway.

1. Alcohol dehydrogenase (butanol) NADP depnedent, EC 1.1.1.-, 1.1.1.1, 1.1.1.188, 1.1.1.2, 1.1.1.21
   Butanol + NADP+ → Butanal + H+ + NADPH  (cytosol)
   Genes: k141_19_59

2. Butanol synthase, EC 1.1.1.-
   Butanal + H+ + NADH ⇌ 1-Butanol + NAD+  (cytosol)
   Genes: k141_19_59

3. Butanol synthase (NADPH), EC 1.1.1.-, 1.1.1.1, 1.1.1.188, 1.1.1.2, 1.1.1.21
   Butanal + H+ + NADPH → 1-Butanol + NADP+  (cytosol)
   Genes: k141_19_150 or k141_19_59

4. 3-HYDROXYBUTYRATE-DEHYDROGENASE-RXN, EC 1.1.1.30
   (R)-3-Hydroxybutanoate + NAD+ ⇌ Acetoacetate + H+ + NADH  (cytosol)
   Genes: k141_64_5

5. BNOCA
   Butanoyl-CoA + H+ + NADPH → Butanal + CoA + NADP+  (cytosol)
   Genes: k141_19_59

6. Butyryl-coA reductase (NADH), EC 1.2.1.10, 1.2.1.57, 1.2.1.87
   Butanoyl-CoA + H+ + NADH → Butanal + CoA + NAD+  (cytosol)
   Genes: k141_19_59

7. R R  butanediol dehydrogenase, EC 1.1.1.4
   R R 2 3 Butanediol + NAD+ ⇌ R Acetoin + H+ + NADH  (cytosol)
   Genes: k141_19_55

8. Butyrate kinase, EC 2.7.2.7
   ATP + Butyrate (n-C4:0) ⇌ ADP + Butanoyl phosphate  (cytosol)

9. Phosphate butyryltransferase, EC 2.3.1.19
   Butanoyl-CoA + Phosphate ⇌ Butanoyl phosphate + CoA  (cytosol)
   Genes: k141_53_186

10. 3-Hydroxybutanoyl-CoA:NADP+ oxidoreductase, EC 1.1.1.157, 1.1.1.35
   Acetoacetyl-CoA + H+ + NADPH ⇌ (S)-3-Hydroxybutanoyl-CoA + NADP+  (cytosol)
   Genes: k141_8_92

11. HCO3 equilibration reaction, EC 4.2.1.1
   CO2 + H2O ⇌ H+ + Bicarbonate  (cytosol)
   Genes: k141_5_8 (can also be spontaneous)

12. HMGL_2
   Hydroxymethylglutaryl CoA → Acetoacetate + Acetyl-CoA  (cytosol)
   Genes: k141_8_92

13. AAAN
   Acetaldehyde + Acetyl-CoA + H+ + NADH ⇌ S-acetoin + CoA + NAD+  (cytosol)
   Genes: k141_53_83

Genes: k141_53_83, k141_19_59, k141_64_5, k141_19_55, k141_19_150, k141_8_92, k141_5_8, k141_53_186